# Pentose and glucuronate interconversions - Rhizobium leguminosarum bv. trifolii WSM1325
KEGG pathway rlg00040
Organism: Rhizobium leguminosarum bv. trifolii WSM1325 (Prokaryotes > Bacteria > Alphaproteobacteria > Rhizobium)
Projected from a reference pathway through KEGG orthologs, so not all of it need apply to this organism.
Class: Metabolism > Carbohydrate metabolism

[Glucuronate degradation, glucuronate => pyruvate + glyceraldehyde-3P (module M00061, complete in this genome)]
1. D-Glucuronate <=> D-Fructuronate (R01482, EC 5.3.1.12). Catalysed by glucuronate isomerase: Rleg_4353.
2. D-Fructuronate <=> D-Mannonate. D-Mannonate + NAD+ <=> D-Fructuronate + NADH + H+ (R02454, EC 1.1.1.57). Catalysed by fructuronate reductase: Rleg_4352.
3. D-Mannonate <=> 2-Dehydro-3-deoxy-D-gluconate. D-Mannonate <=> 2-Dehydro-3-deoxy-D-gluconate + H2O (R05606, EC 4.2.1.8). Catalysed by mannonate dehydratase: Rleg_1876, Rleg_6000.
4. 2-Dehydro-3-deoxy-D-gluconate <=> 2-Dehydro-3-deoxy-6-phospho-D-gluconate. ATP + 2-Dehydro-3-deoxy-D-gluconate <=> ADP + 2-Dehydro-3-deoxy-6-phospho-D-gluconate (R01541, EC 2.7.1.45). Catalysed by 2-dehydro-3-deoxygluconokinase: Rleg_3109.
5. 2-Dehydro-3-deoxy-6-phospho-D-gluconate <=> Pyruvate + D-Glyceraldehyde 3-phosphate. 2-Dehydro-3-deoxy-6-phospho-D-gluconate <=> D-Glyceraldehyde 3-phosphate + Pyruvate (R05605, EC 4.1.2.14). Catalysed by 2-dehydro-3-deoxyphosphogluconate aldolase / (4S)-4-hydroxy-2-oxoglutarate aldolase: Rleg_3696.

[Further reactions]
UDP-glucose <=> UDP-glucuronate. UDP-glucose + H2O + 2 NAD+ <=> UDP-glucuronate + 2 NADH + 2 H+ (R00286, EC 1.1.1.22). Catalysed by UDPglucose 6-dehydrogenase: Rleg_3235.
Xylitol <=> D-Xylulose. Xylitol + NAD+ <=> D-Xylulose + NADH + H+ (R01896, EC 1.1.1.14, 1.1.1.9). Catalysed by L-iditol 2-dehydrogenase: Rleg_0299, Rleg_5713; D-xylulose reductase: Rleg_6746.
D-Xylulose <=> D-Xylulose 5-phosphate. ATP + D-Xylulose <=> ADP + D-Xylulose 5-phosphate (R01639, EC 2.7.1.17). Catalysed by xylulokinase: Rleg_3710.
D-Glucose 1-phosphate => UDP-glucose. UTP + D-Glucose 1-phosphate <=> Diphosphate + UDP-glucose (R00289, EC 2.7.7.9). Catalysed by UTP--glucose-1-phosphate uridylyltransferase: Rleg_3611.
D-Galacturonate <=> D-Tagaturonate (R01983, EC 5.3.1.12). Catalysed by glucuronate isomerase: Rleg_4353.
3-Dehydro-L-gulonate => 3-Dehydro-L-gulonate 6-phosphate. 3-Dehydro-L-gulonate + ATP <=> 3-Dehydro-L-gulonate 6-phosphate + ADP (R07127, EC 2.7.1.53). Catalysed by L-xylulokinase: Rleg_5317, Rleg_5161.
L-Xylulose <=> L-Xylulose 5-phosphate. ATP + L-Xylulose <=> ADP + L-Xylulose 5-phosphate (R01901, EC 2.7.1.53). Catalysed by L-xylulokinase: Rleg_5317, Rleg_5161.
L-Xylulose <=> L-Lyxose (R01906, EC 5.3.1.-). Catalysed by L-rhamnose isomerase / sugar isomerase: Rleg_6706.
D-Xylonate <=> 2-Dehydro-3-deoxy-D-xylonate. D-Xylonate <=> 2-Dehydro-3-deoxy-D-xylonate + H2O (R02429, EC 4.2.1.82). Catalysed by xylonate dehydratase: Rleg_3350.
2,5-Dioxopentanoate => 2-Oxoglutarate. 2,5-Dioxopentanoate + NADP+ + H2O <=> 2-Oxoglutarate + NADPH + H+ (R00264, EC 1.2.1.26). Catalysed by 2,5-dioxopentanoate dehydrogenase: Rleg_6846, Rleg_5346.
2,5-Dioxopentanoate => 2-Oxoglutarate. 2,5-Dioxopentanoate + NAD+ + H2O <=> 2-Oxoglutarate + NADH + H+ (R11768, EC 1.2.1.-). Catalysed by alpha-ketoglutaric semialdehyde dehydrogenase: Rleg_3171, Rleg_0442.
D-Xylose <=> D-Xylulose (R01432, EC 5.3.1.5). Catalysed by xylose isomerase: Rleg_3709.
D-Xylulose <=> D-Lyxose (R01898, EC 5.3.1.15). Catalysed by D-lyxose ketol-isomerase: Rleg_0296.
5-Dehydro-4-deoxy-D-glucuronate <=> (4S)-4,6-Dihydroxy-2,5-dioxohexanoate (R04383, EC 5.3.1.17). Catalysed by 4-deoxy-L-threo-5-hexosulose-uronate ketol-isomerase: Rleg_6603.
4-Deoxy-L-threo-hex-4-enopyranuronate <=> 5-Dehydro-4-deoxy-D-glucuronate (R13196, EC 4.2.99.25). Catalysed by unsaturated pyranuronate lyase: Rleg_6741.
2-Dehydro-3-deoxy-D-gluconate <=> (4S)-4,6-Dihydroxy-2,5-dioxohexanoate. 2-Dehydro-3-deoxy-D-gluconate + NAD+ <=> (4S)-4,6-Dihydroxy-2,5-dioxohexanoate + NADH + H+ (R01542, EC 1.1.1.127). Catalysed by 2-dehydro-3-deoxy-D-gluconate 5-dehydrogenase: Rleg_6604.
D-Ribulose 5-phosphate <=> D-Xylulose 5-phosphate (R01529, EC 5.1.3.1). Catalysed by ribulose-phosphate 3-epimerase: Rleg_2125, Rleg_5225.
D-Ribulose <=> D-Ribulose 5-phosphate. ATP + D-Ribulose <=> ADP + D-Ribulose 5-phosphate (R01526, EC 2.7.1.47). Catalysed by D-ribulokinase: Rleg_6255, Rleg_3746.
L-Arabinose <=> L-Ribulose (R01761, EC 5.3.1.4). Catalysed by L-arabinose isomerase: Rleg_6090.
Ribitol <=> D-Ribulose. Ribitol + NAD+ <=> D-Ribulose + NADH + H+ (R01895, EC 1.1.1.56). Catalysed by ribitol 2-dehydrogenase: Rleg_6324, Rleg_6256, Rleg_0292.

[Compounds on the reference map, across all species]
Pyruvate; 2-Oxoglutarate; UDP-glucose; D-Glucose 1-phosphate; Glycerone phosphate; Glycerol; UDP-glucuronate; D-Xylose; D-Glucuronate; D-Ribulose 5-phosphate; 2-Dehydro-3-deoxy-D-gluconate; D-Arabinose; D-Xylulose 5-phosphate; L-Arabinose; Glycolaldehyde; D-Ribulose; D-Xylulose; L-Xylulose; D-Galacturonate; Xylitol; 2,5-Dioxopentanoate; Pectate; Ribitol; D-Lyxose; D-Xylonate; L-Ribulose; D-Mannonate; L-Arabitol; D-Tagaturonate; 3-Dehydro-L-gulonate; Pectin; CDP-ribitol; L-Gulonate; D-Altronate; D-Fructuronate; D-Ribitol 5-phosphate; L-Ribulose 5-phosphate; L-Lyxose; D-Arabitol; D-Xylonolactone; Digalacturonate; L-Glyceraldehyde; D-Xylono-1,4-lactone; beta-D-Glucuronoside; L-Xylulose 5-phosphate; 2-Dehydro-3-deoxy-D-xylonate; 5-Dehydro-4-deoxy-D-glucuronate; (4S)-4,6-Dihydroxy-2,5-dioxohexanoate; (4R,5S)-4,5,6-Trihydroxy-2,3-dioxohexanoate; D-Glucuronate 1-phosphate; L-Xylonate; L-Lyxonate; 4-(4-Deoxy-alpha-D-gluc-4-enuronosyl)-D-galacturonate; L-Xylulose 1-phosphate; 3-Dehydro-L-gulonate 6-phosphate; L-Galactonate; 2-Dehydro-3-deoxy-L-galactonate; D-Ribulose 1-phosphate; 4-Deoxy-L-threo-hex-4-enopyranuronate

[Modules complete in this genome]
Glucuronate degradation, glucuronate => pyruvate + glyceraldehyde-3P (M00061)

[Related pathways]
Glycolysis / Gluconeogenesis; Citrate cycle (TCA cycle); Pentose phosphate pathway; Galactose metabolism; Ascorbate and aldarate metabolism; Starch and sucrose metabolism; Amino sugar and nucleotide sugar metabolism; Glycerolipid metabolism; Inositol phosphate metabolism; Riboflavin metabolism
